De Novo Triacylglycerol Biosynthesis TG(24:0/15:0/24:0) (SMP0020093, PW020968)

Organism: Homo sapiens
Category: Metabolite Pathway / Metabolic

Description
A triglyceride (TG, triacylglycerol, TAG, or triacylglyceride) is an ester derived from glycerol and three fatty acids. Triglycerides are the main constituents of body fat in humans and other animals, as well as vegetable fat. They are also present in the blood to enable the bidirectional transference of adipose fat and blood glucose from the liver, and are a major component of human skin oils. (Wikipedia) De novo biosynthesis of triglycerides is also known as the phosphatidic acid pathway, and it is mainly associated with the liver and adipose tissue. All membrane-localized enzymes are coloured dark green in the image. First, dihydroxyacetone phosphate (or glycerone phosphate) from glycolysis is used by the cytosolic enzyme glycerol-3-phosphate dehydrogenase [NAD(+)] to synthesize sn-glycerol 3-phosphate. Second, the mitochondrial outer membrane enzyme glycerol-3-phosphate acyltransferase esterifies an acyl-group to the sn-1 position of sn-glycerol 3-phosphate to form 1-acyl-sn-glycerol 3-phosphate (lysophosphatidic acid or LPA). The next three steps are localized to the endoplasmic reticulum membrane. The enzyme 1-acyl-sn-glycerol-3-phosphate acyltransferase converts LPA into phosphatidic acid (1,2-diacyl-sn-glycerol 3-phosphate) by esterifying an acyl-group to the sn-2 position of the glycerol backbone. Next, magnesium-dependent phosphatidate phosphatase catalyzes the conversion of phosphatidic acid into diacylglycerol. Last, the enzyme diacylglycerol O-acyltransferase synthesizes triacylglycerol from diacylglycerol and a fatty acyl-CoA.

Proteins
Glycerol-3-phosphate acyltransferase 1, mitochondrial (GPAM, Q9HCL2); Glycerol-3-phosphate dehydrogenase [NAD(+)], cytoplasmic (GPD1, P21695); 1-acyl-sn-glycerol-3-phosphate acyltransferase alpha (AGPAT1, Q99943); Diacylglycerol O-acyltransferase 1 (DGAT1, O75907); Phosphatidate phosphatase LPIN1 (LPIN1, Q14693)

Metabolites
Coenzyme A; DG(24:0/15:0/0:0); Dihydroxyacetone phosphate; Glycerol 3-phosphate; Hydrogen Ion; LPA(24:0/0:0); NAD; NADH; PA(24:0/15:0); Pentadecanoyl-CoA; Phosphate; TG(24:0/15:0/24:0); Tetracosanoyl-CoA; Water

Steps
1. NADH + Dihydroxyacetone phosphate + Hydrogen Ion => NAD + Glycerol 3-phosphate; enzyme: Glycerol-3-phosphate dehydrogenase [NAD(+)], cytoplasmic (GPD1)
2. Tetracosanoyl-CoA + Glycerol 3-phosphate => Coenzyme A + LPA(24:0/0:0); enzyme: Glycerol-3-phosphate acyltransferase 1, mitochondrial (GPAM)
3. Pentadecanoyl-CoA + LPA(24:0/0:0) => Coenzyme A + PA(24:0/15:0); enzyme: 1-acyl-sn-glycerol-3-phosphate acyltransferase alpha (AGPAT1)
4. Water + PA(24:0/15:0) => Phosphate + DG(24:0/15:0/0:0); enzyme: Phosphatidate phosphatase LPIN1 (LPIN1)
5. Tetracosanoyl-CoA + DG(24:0/15:0/0:0) => Coenzyme A + TG(24:0/15:0/24:0); enzyme: Diacylglycerol O-acyltransferase 1 (DGAT1)

Linked pathways
Glycolysis via Dihydroxyacetone phosphate

References
PMID 18238778, PMID 21873652, PMID 16214399, PMID 8944226, PMID 24549054, PMID 7772607, PMID 14702039, PMID 17974005